One subsystem of 370_genome (pavan-kumar-s/community_modelling), a genome-scale metabolic model of an organism or community that the file does not name: 3 reactions and 2 genes.

1. L-Glutamate:ammonia ligase (ADP-forming), EC 6.3.1.2
   ATP + L-Glutamate + NH3 => H+ + ADP + Phosphate + L-Glutamine  (cytosol)
   Genes: NODE_1_255643_254222 or NODE_1_1221864_1220539

2. glutamine synthetase, putative, EC 6.3.1.2
   ATP + NH3 + Undecaprenyl-diphospho-N-acetylmuramoyl-(N-acetylglucosamine)-L-alanyl-D-glutamyl-L-lysyl-D-alanyl-D-alanine => H+ + ADP + Phosphate + Undecaprenyl-diphospho-N-acetylmuramoyl-(N-acetylglucosamine)-L-alanyl-D-glutaminyl-L-lysyl-D-alanyl-D-alanine  (cytosol)
   Genes: NODE_1_255643_254222 or NODE_1_1221864_1220539

3. glutamine synthetase, putative, EC 6.3.1.2
   ATP + NH3 + Undecaprenyl-diphospho-N-acetylmuramoyl--N-acetylglucosamine-L-ala-D-glu-meso-2-6-diaminopimeloyl-D-ala-D-ala => H+ + ADP + Phosphate + Undecaprenyl-diphospho-N-acetylmuramoyl-(N-acetylglucosamine)-L-alanyl-D-glutaminyl-meso-2,6-diaminopimeloyl-D-alanyl-D-alanine  (cytosol)
   Genes: NODE_1_255643_254222 or NODE_1_1221864_1220539

Genes: NODE_1_255643_254222, NODE_1_1221864_1220539

Subsystem: nitrate reduction II (assimilatory)